Bacterial secretion system - Shewanella baltica BA175
KEGG pathway sbb03070
Organism: Shewanella baltica BA175 (Prokaryotes > Bacteria > other Gammaproteobacteria > Shewanella)
Genes are placed on KEGG's reference pathway by orthology. The organism may not use every step.
Class: Environmental Information Processing > Membrane transport

Gram-negative bacteria secrete a wide range of proteins whose functions include biogenesis of organelles, such as pilli and flagella, nutrient acquisition, virulence, and efflux of drugs and other toxins. Six distinct secretion systems have been shown to mediate protein export through the inner and outer membranes of Gram-negative bacteria. These pathways are highly conserved throughout the Gram-negative bacterial species. In Gram-positive bacteria, secreted proteins are commonly translocated across the single membrane by the Sec pathway or the two-arginine (Tat) pathway.

## Genes
Sbal175_0593: outer membrane efflux protein [K12340]
Sbal175_0814: type I secretion outer membrane protein, TolC family [K12340]
Sbal175_2406: type III secretion system needle protein [K03221]
Sbal175_2420: type III secretion outer membrane pore, YscC/HrcC family [K03219]
Sbal175_4146: type II and III secretion system protein [K03219]
Sbal175_2403: type III secretion apparatus lipoprotein, YscJ/HrcJ family [K03222]
Sbal175_2391: Yop virulence translocation R [K03226]
Sbal175_2390: type III secretion protein, HrpO family [K03227]
Sbal175_2389: type III secretion protein SpaR/YscT/HrcT [K03228]
Sbal175_2388: type III secretion protein, YscU/HrpY family [K03229]
Sbal175_2396: type III secretion protein, HrcV family [K03230]
Sbal175_4125: type III secretion FHIPEP protein [K03230]
Sbal175_2395: ATPase, FliI/YscN family [K03224; EC 7.4.2.8]
Sbal175_4145: H+transporting two-sector ATPase alpha/beta subunit central region [K03224; EC 7.4.2.8]
Sbal175_2392: hypothetical protein [K03225]
Sbal175_0190: general secretion pathway protein D [K02453]
Sbal175_0189: general secretion pathway protein C [K02452]
Sbal175_0192: general secretion pathway protein F [K02455]
Sbal175_0193: general secretion pathway protein G [K02456]
Sbal175_0194: general secretion pathway protein H [K02457]
Sbal175_0195: general secretion pathway protein I [K02458]
Sbal175_0196: general secretion pathway protein J [K02459]
Sbal175_0197: general secretion pathway protein K [K02460]
Sbal175_0199: general secretion pathway protein L [K02461]
Sbal175_0200: General secretion pathway M protein [K02462]
Sbal175_0191: general secretory pathway protein E [K02454; EC 7.4.2.8]
Sbal175_1116: protein-export membrane protein SecD [K03072]
Sbal175_1566: protein-export membrane protein SecD [K03072]
Sbal175_1117: protein-export membrane protein SecF [K03074]
Sbal175_1567: protein-export membrane protein SecF [K03074]
Sbal175_0226: preprotein translocase, SecE subunit [K03073]
Sbal175_1124: preprotein translocase, SecG subunit [K03075]
Sbal175_0259: preprotein translocase, SecY subunit [K03076]
Sbal175_1565: preprotein translocase, YajC subunit [K03210]
Sbal175_4309: Membrane protein oxaA [K03217]
Sbal175_3830: Protein translocase subunit secA [K03070; EC 7.4.2.8]
Sbal175_4075: signal recognition particle-docking protein FtsY [K03110]
Sbal175_0049: Protein-export protein secB [K03071]
Sbal175_3074: signal recognition particle protein [K03106; EC 3.6.5.4]
Sbal175_0511: Sec-independent protein translocase protein tatA/E-like protein [K03116]
Sbal175_0510: Sec-independent protein translocase protein tatB-like protein [K03117]
Sbal175_0509: Sec-independent protein translocase, TatC subunit [K03118]
Sbal175_2059: type VI secretion system Vgr family protein [K11904]
Sbal175_2058: protein of unknown function DUF796 [K11903]
Sbal175_2043: type VI secretion lipoprotein, VC_A0113 family [K11906]
Sbal175_2046: type VI secretion protein IcmF [K11891]
Sbal175_2045: type IV / VI secretion system protein, DotU family [K11892]
Sbal175_2057: type VI secretion ATPase, ClpV1 family [K11907]
Sbal175_2042: FHA domain containing protein [K11913]
Sbal175_2048: protein serine/threonine phosphatase [K11915; EC 3.1.3.16]
